One subsystem of BiGG (Jingyi-Cai/OptME), a genome-scale metabolic model of an organism or community that the file does not name: 26 reactions.
The model file names no subsystems; reactions are grouped by the subsystem or pathway that their identifiers have in BiGG, VMH, KEGG or MetaCyc, so a group may be only a fragment of its pathway.

1. CO2 vacuolar transport
   CO2 [cytosol] <=> CO2 [vacuole]

2. Glycogen vacuolar  transport  via autophagy
   Glycogen C6H10O5 [cytosol] => Glycogen [vacuole]

3. L glutamate transport out via proton symport  vacuolar
   L-Glutamate [vacuole] + H+ [vacuole] => L-Glutamate [cytosol] + H+ [cytosol]

4. H2O transport  vacuolar
   H2O [cytosol] <=> H2O [vacuole]

5. L lysine transport in via proton antiport  vacuolar
   H+ [vacuole] + L-Lysine [cytosol] => H+ [cytosol] + L-Lysine [vacuole]

6. Phosphatidylserine vacuolar transport  yeast specific
   Phosphatidylserine yeast specific [cytosol] <=> Phosphatidylserine yeast specific [vacuole]

7. Taurcholate via ABC system  vacuolar
   ATP [vacuole] + H2O [vacuole] + Taurocholic acid [cytosol] => ADP [vacuole] + H+ [vacuole] + Phosphate [vacuole] + Taurocholic acid [vacuole]

8. L arginine transport in via proton antiport  vacuolar
   L-Arginine [cytosol] + H+ [vacuole] => L-Arginine [vacuole] + H+ [cytosol]

9. L aspartate transport out via proton symport  vacuolar
   L-Aspartate [vacuole] + H+ [vacuole] => L-Aspartate [cytosol] + H+ [cytosol]

10. Glucose transport  vacuolar
   D-Glucose [cytosol] <=> D-Glucose [vacuole]

11. Reduced glutathione via ABC system  vacuolar
   ATP [vacuole] + Reduced glutathione [cytosol] + H2O [vacuole] => ADP [vacuole] + Reduced glutathione [vacuole] + H+ [vacuole] + Phosphate [vacuole]

12. L histidine transport in via proton antiport  vacuolar
   H+ [vacuole] + L-Histidine [cytosol] => H+ [cytosol] + L-Histidine [vacuole]

13. L cystine transport via proton symport  vacuolar
   L Cystine [vacuole] + H+ [vacuole] => L Cystine [cytosol] + H+ [cytosol]

14. Phosphatidylethanolamine vacuolar transport  yeast specific
   Phosphatidylethanolamine yeast specific [cytosol] <=> Phosphatidylethanolamine yeast specific [vacuole]

15. Phosphate vacuolar transport via proton symport
   H+ [cytosol] + Phosphate [cytosol] <=> H+ [vacuole] + Phosphate [vacuole]

16. Trehalose vacuolar transport via proton symport
   H+ [cytosol] + Trehalose [cytosol] <=> H+ [vacuole] + Trehalose [vacuole]

17. L asparagine transport out via proton symport  vacuolar
   L-Asparagine [vacuole] + H+ [vacuole] => L-Asparagine [cytosol] + H+ [cytosol]

18. L asparagine transport in via proton antiport  vacuolar
   L-Asparagine [cytosol] + H+ [vacuole] => L-Asparagine [vacuole] + H+ [cytosol]

19. L glutamine transport in via proton antiport  vacuolar
   L-Glutamine [cytosol] + H+ [vacuole] => L-Glutamine [vacuole] + H+ [cytosol]

20. L glutamine transport out via proton symport  vacuolar
   L-Glutamine [vacuole] + H+ [vacuole] => L-Glutamine [cytosol] + H+ [cytosol]

21. L leucine transport out via proton symport  vacuolar
   H+ [vacuole] + L-Leucine [vacuole] => H+ [cytosol] + L-Leucine [cytosol]

22. L leucine transport in via proton antiport  vacuolar
   H+ [vacuole] + L-Leucine [cytosol] => H+ [cytosol] + L-Leucine [vacuole]

23. L tyrosine transport in via proton antiport  vacuolar
   H+ [vacuole] + L-Tyrosine [cytosol] => H+ [cytosol] + L-Tyrosine [vacuole]

24. L tyrosine transport out via proton symport  vacuolar
   H+ [vacuole] + L-Tyrosine [vacuole] => H+ [cytosol] + L-Tyrosine [cytosol]

25. L isoleucine transport in via proton antiport  vacuolar
   H+ [vacuole] + L-Isoleucine [cytosol] => H+ [cytosol] + L-Isoleucine [vacuole]

26. L isoleucine transport out via proton symport  vacuolar
   H+ [vacuole] + L-Isoleucine [vacuole] => H+ [cytosol] + L-Isoleucine [cytosol]

Subsystem: Transport, Vacuolar